One subsystem of ftinit_iMiceBrain_prerefined (BaloniLab/iMiceBrain), a genome-scale metabolic model of Mus musculus: 15 reactions and 13 genes.

1. Tetrahydrobiopterin-4a-carbinolamine dehydratase
   4A-Hydroxytetrahydrobiopterin -> Water + 6,7-Dihydrobiopterin  (cytoplasm)
   Genes: Pcbd1

2. 6,7-dihydropteridine reductase, EC 1.5.1.34
   Proton + Nicotinamide Adenine Dinucleotide - Reduced + 6,7-Dihydrobiopterin -> Nicotinamide Adenine Dinucleotide + 5,6,7,8-Tetrahydrobiopterin  (cytoplasm)
   Genes: Qdpr

3. L-Phenylalanine,tetrahydrobiopterin:oxygen oxidoreductase (4-hydroxylating) Phenylalanine, tyrosine and tryptophan biosynthesis EC:1.14.16.1, EC 1.14.16.4
   Oxygen + 5,6,7,8-Tetrahydrobiopterin + L-Phenylalanine -> Water + 6,7-Dihydrobiopterin + L-Tyrosine  (cytoplasm)
   Genes: Pah

4. NADPH:6,7-dihydropteridine oxidoreductase Folate biosynthesis EC:1.5.1.34
   Proton + Nicotinamide Adenine Dinucleotide Phosphate - Reduced + 6,7-Dihydrobiopterin -> Nicotinamide Adenine Dinucleotide Phosphate + 5,6,7,8-Tetrahydrobiopterin  (cytoplasm)
   Genes: Qdpr

5. L-Tryptophan, Tetrahydrobiopterin:Oxygen Oxidoreductase (5-Hydroxylating)
   Oxygen + 5,6,7,8-Tetrahydrobiopterin + L-Tryptophan -> Water + 5-Hydroxy-L-Tryptophan + 6,7-Dihydrobiopterin  (cytoplasm)
   Genes: Tph1 or Tph2

6. 4A-Hydroxytetrahydrobiopterin Dehydratase
   4A-Hydroxytetrahydrobiopterin <-> Water + Quinonoid Dihydrobiopterin  (cytoplasm)

7. 4A-Hydroxytetrahydrobiopterin Dehydratase
   4A-Hydroxytetrahydrobiopterin <-> Water + Quinonoid Dihydrobiopterin  (nucleus)
   Genes: Pcbd1 or Pcbd2

8. 4A-Hydroxytetrahydrobiopterin Dehydratase
   O2-4A-Cyclic-Tetrahydrobiopterin <-> Quinonoid Dihydrobiopterin  (nucleus)
   Genes: Pcbd1 or Pcbd2

9. 4A-Hydroxytetrahydrobiopterin Dehydratase
   4A-Hydroxytetrahydrobiopterin <-> Water + O2-4A-Cyclic-Tetrahydrobiopterin  (nucleus)
   Genes: Pcbd1 or Pcbd2

10. GTP cyclohydrolase I, EC 3.5.4.16
   Water + Guanosine-5'-Triphosphate -> Proton + Formate + 7,8-Dihydroneopterin 3-Triphosphate  (cytoplasm)
   Genes: Gch1

11. 6-pyruvoyltetrahydropterin synthase, EC 4.2.3.12
   7,8-Dihydroneopterin 3-Triphosphate -> Triphosphate + 6-Pyruvoyl-5,6,7,8-Tetrahydropterin  (cytoplasm)
   Genes: Pts

12. Sepiapterin reductase, EC 1.1.1.153
   2 Proton + 2 Nicotinamide Adenine Dinucleotide Phosphate - Reduced + 6-Pyruvoyl-5,6,7,8-Tetrahydropterin -> 2 Nicotinamide Adenine Dinucleotide Phosphate + 5,6,7,8-Tetrahydrobiopterin  (cytoplasm)
   Genes: Spr

13. 6-Lactoyl-5,6,7,8-tetrahydropterin:NADP+ 2-oxidoreductase Folate biosynthesis EC:1.1.1.220, EC 1.1.1.153
   Proton + Nicotinamide Adenine Dinucleotide Phosphate - Reduced + 6-Pyruvoyl-5,6,7,8-Tetrahydropterin -> Nicotinamide Adenine Dinucleotide Phosphate + 6-Lactoyl-5,6,7,8-Tetrahydropterin  (cytoplasm)
   Genes: Spr

14. Tetrahydrobiopterin:NADP+ oxidoreductase Folate biosynthesis EC:1.1.1.153
   Proton + Nicotinamide Adenine Dinucleotide Phosphate - Reduced + 6-Lactoyl-5,6,7,8-Tetrahydropterin -> Nicotinamide Adenine Dinucleotide Phosphate + 5,6,7,8-Tetrahydrobiopterin  (cytoplasm)
   Genes: Spr

15. 2-Amino-4-Hydroxy-6- (Erythro-1, 2, 3-Trihydroxypropyl) Dihydropteridine Triphosphate Phosphohydrolase (Alkaline Optimum)
   3 Water + 7,8-Dihydroneopterin 3-Triphosphate -> 2 Proton + 3 Orthophosphate + Dihydroneopterin  (cytoplasm)
   Genes: Alpl or Alpi or Alppl2 or Akp3

Subsystem: Tetrahydrobiopterin metabolism